A3R06 (sirno/niche_expansion_data): Propanoate metabolism
Organism: an organism or community that the file does not name
3 reactions and 4 genes.
The model file names no subsystems; reactions are grouped by the subsystem or pathway that their identifiers have in BiGG, VMH, KEGG or MetaCyc, so a group may be only a fragment of its pathway.

1. Acetyl-CoA synthase (propionate) (ACS2), EC 6.2.1.17
   ATP + CoA + Propionate (n-C3:0) -> AMP + Propanoyl-CoA + Diphosphate  (cytosol)
   Genes: SEED_fig_6666666_289160_peg_1398 or SEED_fig_6666666_289160_peg_331

2. Propionyl-CoA carboxylase (PPCOAC), EC 6.4.1.3
   ATP + Bicarbonate + Propanoyl-CoA -> ADP + H+ + (S)-Methylmalonyl-CoA + Phosphate  (cytosol)
   Genes: SEED_fig_6666666_289160_peg_1228 or SEED_fig_6666666_289160_peg_329

3. (S)-Methylmalonate semialdehyde:NAD+ oxidoreductase (CoA-propanoylating) (MMTSAO), EC 1.2.1.27
   CoA + NAD+ + (S)-Methylmalonate semialdehyde -> CO2 + NADH + Propanoyl-CoA  (cytosol)

Genes: SEED_fig_6666666_289160_peg_1398, SEED_fig_6666666_289160_peg_331, SEED_fig_6666666_289160_peg_1228, SEED_fig_6666666_289160_peg_329